iYali_411 (rhto-GEM): Biosynthesis of amino acids (part 2 of 2)
Organism: Yarrowia lipolytica
138 reactions and 96 genes.

- L-homocysteine + L-serine => H2O + L-cystathionine in the cytoplasm. cystathionine beta-synthase (EC 4.2.1.22), encoded by YALI0E09108g. PMID 10766767. KEGG R01290. Reaction included due to orthology and bidirectional BLAST with S. cerevisiae gene, added by getModelFromHomology
- H2O + L-cystathionine => ammonium + L-homocysteine + pyruvate in the cytoplasm. cystathionine b-lyase (EC 4.4.1.8), encoded by YALI0D00605g. PMID 10922376. Reaction included due to orthology and bidirectional BLAST with S. cerevisiae gene, added by getModelFromHomology
- 5-methyltetrahydropteroyltri-L-glutamic acid + L-homocysteine => L-methionine + tetrahydropteroyltri-L-glutamic acid in the cytoplasm. 5-methyltetrahydropteroyltriglutamate-homocysteine S-methyltransferase (EC 2.1.1.14), encoded by YALI0E12683g. PMID 3542720. KEGG R04405. Reaction included due to orthology and bidirectional BLAST with S. cerevisiae gene, added by getModelFromHomology
- ATP + H2O + L-methionine => diphosphate + phosphate + S-adenosyl-L-methionine in the cytoplasm. methionine adenosyltransferase (EC 2.5.1.6), encoded by YALI0B14509g. PMID 194884. KEGG R00177. Reaction included due to orthology and bidirectional BLAST with S. cerevisiae gene, added by getModelFromHomology
- 5-methyltetrahydrofolate + L-homocysteine => H+ + L-methionine + THF in the cytoplasm. methionine synthase (EC 2.1.1.14), encoded by YALI0E12683g. PMID 16083849. KEGG R00946. Reaction included due to orthology and bidirectional BLAST with S. cerevisiae gene, added by getModelFromHomology
- L-serine + THF <=> 5,10-methylenetetrahydrofolate + H2O + L-glycine in the cytoplasm. glycine hydroxymethyltransferase (EC 2.1.2.1), encoded by YALI0D22484g or YALI0E16346g. PMID 8852837. KEGG R00945.
- ATP + bicarbonate + pyruvate => ADP + H+ + oxaloacetate + phosphate in the cytoplasm. pyruvate carboxylase (EC 6.4.1.1), encoded by YALI0C24101g or YALI0E07271g. KEGG R00344. Reaction included due to bidirectional BLAST with S. cerevisiae gene, added by getModelFromHomology
- H2O + L-cystathionine => 2-oxobutanoate + ammonium + L-cysteine in the cytoplasm. cystathionine g-lyase (EC 4.4.1.1), encoded by YALI0D00605g or YALI0F05874g. PMID 1577698.
- L-cysteine + O-acetyl-L-homoserine => acetate + H+ + L-cystathionine in the cytoplasm. cystathionine gamma-synthase (EC 2.5.1.48), encoded by YALI0D17402g. PMID 10821189. KEGG R03217. Reaction included due to orthology and bidirectional BLAST with S. cerevisiae gene, added by getModelFromHomology
- L-cysteine + O-succinyl-L-homoserine <=> H+ + L-cystathionine + succinate in the cytoplasm. O-succinylhomoserine lyase (L-cysteine) (EC 4.4.1.1), encoded by YALI0D00605g or YALI0F05874g. PMID 8511969. KEGG R03260.
- L-serine => ammonium + pyruvate in the cytoplasm. L-serine deaminase (EC 4.3.1.17, 4.3.1.19), encoded by YALI0E10307g. PMID 2194168. Reaction included due to bidirectional BLAST with S. cerevisiae gene, added by getModelFromHomology
- H2O + L-histidinol phosphate => phosphate + L-histidinol in the cytoplasm. histidinol-phosphatase (EC 3.1.3.15), encoded by YALI0E05049g. KEGG R03013. Identified by MENECO to produce biomass components
- H2O + 2 NAD + L-histidinol => 3 H+ + L-histidine + 2 NADH in the cytoplasm. histidinol dehydrogenase (EC 1.1.1.23, 3.5.4.19, 3.6.1.31), encoded by YALI0A15950g. KEGG R01158. Reaction included due to bidirectional BLAST with S. cerevisiae gene, added by getModelFromHomology
- glyceraldehyde 3-phosphate + sedoheptulose 7-phosphate <=> D-erythrose 4-phosphate + D-fructose 6-phosphate in the cytoplasm. transaldolase (EC 2.2.1.2), encoded by YALI0F15587g. PMID 8300619. Reaction included due to orthology and bidirectional BLAST with S. cerevisiae gene, added by getModelFromHomology
- D-erythrose 4-phosphate + D-xylulose 5-phosphate <=> D-fructose 6-phosphate + glyceraldehyde 3-phosphate in the cytoplasm. transketolase 2 (EC 2.2.1.1), encoded by YALI0E06479g. Reaction included due to orthology and bidirectional BLAST with S. cerevisiae gene, added by getModelFromHomology
- ATP + D-fructose 6-phosphate => ADP + D-fructose 1,6-bisphosphate + H+ in the cytoplasm. phosphofructokinase (EC 2.7.1.11), encoded by YALI0D16357g and YALI0D16357g. PMID 3007939. KEGG R00756. Reaction included due to bidirectional BLAST with S. cerevisiae gene, added by getModelFromHomology
- glyceraldehyde 3-phosphate + NAD + phosphate <=> 1,3-bisphospho-D-glycerate + H+ + NADH in the cytoplasm. glyceraldehyde-3-phosphate dehydrogenase (EC 1.2.1.12), encoded by YALI0C06369g. PMID 3905788. Reaction included due to orthology and bidirectional BLAST with S. cerevisiae gene, added by getModelFromHomology
- 1,3-bisphospho-D-glycerate <=> 2,3-bisphospho-D-glyceric acid + H+ in the cytoplasm. diphosphoglyceromutase (EC 5.4.2.11), encoded by YALI0B02728g. PMID 6313356. KEGG R01662. Reaction included due to orthology and bidirectional BLAST with S. cerevisiae gene, added by getModelFromHomology
- 1,3-bisphospho-D-glycerate + ADP <=> 3-phosphoglycerate + ATP in the cytoplasm. phosphoglycerate kinase (EC 2.7.2.3), encoded by YALI0D12400g. PMID 6347186. KEGG R01512. Reaction included due to bidirectional BLAST with S. cerevisiae gene, added by getModelFromHomology
- 3-phosphoglycerate + NAD => 3-phospho-hydroxypyruvate + H+ + NADH in the cytoplasm. phosphoglycerate dehydrogenase (EC 1.1.1.399, 1.1.1.95), encoded by YALI0F09966g. PMID 12525494. KEGG R01513. Reaction included due to orthology and bidirectional BLAST with S. cerevisiae gene, added by getModelFromHomology
- 3-phosphoglycerate <=> 2-phospho-D-glyceric acid in the cytoplasm. phosphoglycerate mutase (EC 5.4.2.11), encoded by YALI0B02728g. PMID 3033435. KEGG R01518. Reaction included due to orthology and bidirectional BLAST with S. cerevisiae gene, added by getModelFromHomology
- 2-phospho-D-glyceric acid <=> H2O + phosphoenolpyruvate in the cytoplasm. enolase (EC 4.2.1.11), encoded by YALI0F16819g. PMID 7520111. KEGG R00658. Reaction included due to orthology and bidirectional BLAST with S. cerevisiae gene, added by getModelFromHomology
- ADP + H+ + phosphoenolpyruvate => ATP + pyruvate in the cytoplasm. pyruvate kinase (EC 2.7.1.40), encoded by YALI0F09185g. PMID 6185493. KEGG R00200. Reaction included due to orthology and bidirectional BLAST with S. cerevisiae gene, added by getModelFromHomology
- D-xylulose 5-phosphate + ribose-5-phosphate <=> glyceraldehyde 3-phosphate + sedoheptulose 7-phosphate in the cytoplasm. transketolase 1 (EC 2.2.1.1), encoded by YALI0E06479g. PMID 8268320. Reaction included due to orthology and bidirectional BLAST with S. cerevisiae gene, added by getModelFromHomology
- dihydroxyacetone phosphate <=> glyceraldehyde 3-phosphate in the cytoplasm. triose-phosphate isomerase (EC 5.3.1.1), encoded by YALI0F05214g. PMID 6759603. Reaction included due to orthology and bidirectional BLAST with S. cerevisiae gene, added by getModelFromHomology
- ATP + sedoheptulose 7-phosphate => ADP + H+ + sedoheptulose 1,7-bisphosphate in the cytoplasm. phosphofructokinase (s7p) (EC 2.7.1.11), encoded by YALI0D16357g and YALI0D16357g. KEGG R01843. Reaction included due to bidirectional BLAST with S. cerevisiae gene, added by getModelFromHomology
- sedoheptulose 1,7-bisphosphate => phosphate + sedoheptulose 7-phosphate in the cytoplasm. sedoheptulose bisphosphatase (EC 3.1.3.37), encoded by YALI0D09229g. PMID 21663798, 22672422. KEGG R01845. Reaction included due to orthology and bidirectional BLAST with S. cerevisiae gene, added by getModelFromHomology
- 5-[(5-phospho-1-deoxy-D-ribulos-1-ylamino)methylideneamino]-1-(5-phospho-D-ribosyl)imidazole-4-carboxamide + L-glutamine => AICAR + D-erythro-1-(imidazol-4-yl)glycerol 3-phosphate + H+ + L-glutamate in the cytoplasm. Imidazole-glycerol-3-phosphate synthase (EC 2.4.2.-, 4.1.3.-), encoded by YALI0C07128g. KEGG R04558. Reaction included due to orthology and bidirectional BLAST with S. cerevisiae gene, added by getModelFromHomology
- D-erythro-1-(imidazol-4-yl)glycerol 3-phosphate => 3-(imidazol-4-yl)-2-oxopropyl dihydrogen phosphate + H2O in the cytoplasm. imidazoleglycerol-phosphate dehydratase (EC 4.2.1.19), encoded by YALI0E33957g. KEGG R03457. Reaction included due to orthology and bidirectional BLAST with S. cerevisiae gene, added by getModelFromHomology
- ATP + H+ + L-2-aminoadipate + NADPH => AMP + diphosphate + L-allysine + NADP(+) in the cytoplasm. L-aminoadipate-semialdehyde dehydrogenase (NADPH) (EC 1.2.1.31, 1.2.1.95, 2.7.8.7), encoded by YALI0E06457g and YALI0E09306g. PMID 3928261. Reaction included due to orthology with S. cerevisiae gene, added by getModelFromHomology
- H2O + 4-(phosphonooxy)-L-threonine => phosphate + 4-hydroxy-L-threonine in the cytoplasm. 4-hydroxy-L-threonine synthase (EC 4.2.3.1), encoded by YALI0F23221g. PMID 8082795. KEGG R05086. Reaction included due to bidirectional BLAST with S. cerevisiae gene, added by getModelFromHomology
- ATP + L-aspartate => 4-phospho-L-aspartate + ADP in the cytoplasm. aspartate kinase (EC 2.7.2.4), encoded by YALI0D11704g. PMID 9315655. KEGG R00480. Reaction included due to orthology and bidirectional BLAST with S. cerevisiae gene, added by getModelFromHomology
- 4-phospho-L-aspartate + H+ + NADPH => L-aspartate 4-semialdehyde + NADP(+) + phosphate in the cytoplasm. aspartate-semialdehyde dehydrogenase (EC 1.2.1.11), encoded by YALI0D13596g. PMID 2570346. KEGG R02291. Reaction included due to orthology and bidirectional BLAST with S. cerevisiae gene, added by getModelFromHomology
- H+ + L-aspartate 4-semialdehyde + NADH => L-homoserine + NAD in the cytoplasm. homoserine dehydrogenase (NADH) (EC 1.1.1.3), encoded by YALI0D01089g. PMID 8500624, 11341914. KEGG R01775. Reaction included due to orthology and bidirectional BLAST with S. cerevisiae gene, added by getModelFromHomology
- ATP + L-homoserine => ADP + H+ + O-phospho-L-homoserine in the cytoplasm. homoserine kinase (EC 2.7.1.39), encoded by YALI0F13453g. PMID 8973190. KEGG R01771. Reaction included due to orthology and bidirectional BLAST with S. cerevisiae gene, added by getModelFromHomology
- H2O + O-phospho-L-homoserine => L-threonine + phosphate in the cytoplasm. threonine synthase (EC 4.2.3.1), encoded by YALI0F23221g. PMID 8082795. KEGG R01466. Reaction included due to bidirectional BLAST with S. cerevisiae gene, added by getModelFromHomology
- L-threonine => 2-oxobutanoate + ammonium in the cytoplasm. L-threonine deaminase (EC 4.3.1.17, 4.3.1.19), encoded by YALI0E10307g. PMID 1628804. Reaction included due to bidirectional BLAST with S. cerevisiae gene, added by getModelFromHomology
- L-threonine => acetaldehyde + L-glycine in the cytoplasm. threonine aldolase (EC 4.1.2.48), encoded by YALI0A21417g. PMID 9151955. KEGG R00751. Reaction included due to orthology and bidirectional BLAST with S. cerevisiae gene, added by getModelFromHomology
- H+ + L-aspartate 4-semialdehyde + NADPH => L-homoserine + NADP(+) in the cytoplasm. homoserine dehydrogenase (NADP) (EC 1.1.1.3), encoded by YALI0D01089g. PMID 8500624. KEGG R01775. Reaction included due to orthology and bidirectional BLAST with S. cerevisiae gene, added by getModelFromHomology
- acetyl-CoA + H2O + oxaloacetate => citrate + CoA + H+ in the mitochondrion. citrate synthase (EC 2.3.3.1), encoded by YALI0E00638g or YALI0E02684g. PMID 9140965. Reaction included due to orthology and bidirectional BLAST with S. cerevisiae gene, added by getModelFromHomology
- citrate <=> cis-aconitate + H2O in the mitochondrion. citrate to cis-aconitate(3-) (EC 4.2.1.3), encoded by YALI0D09361g or YALI0E14949g. PMID 21623372. KEGG R01325.
- cis-aconitate + H2O <=> isocitrate in the mitochondrion. cis-aconitate(3-) to isocitrate (EC 4.2.1.3), encoded by YALI0D09361g or YALI0E14949g. PMID 21623372. KEGG R01900.
- isocitrate + NAD => 2-oxoglutarate + CO2 + NADH in the mitochondrion. isocitrate dehydrogenase (NAD+) (EC 1.1.1.41), encoded by YALI0D06303g or (YALI0E05137g and YALI0D06303g) or YALI0E05137g. PMID 1644826. KEGG R00709.
- citrate <=> cis-aconitate + H2O in the cytoplasm. citrate to cis-aconitate(3-), cytoplasmic (EC 4.2.1.3), encoded by YALI0D09361g or YALI0E14949g. PMID 15975908. KEGG R01325.
- cis-aconitate + H2O <=> isocitrate in the cytoplasm. cis-aconitate(3-) to isocitrate (EC 4.2.1.3), encoded by YALI0D09361g or YALI0E14949g. PMID 15975908.
- hydrogen sulfide + O-acetyl-L-serine => acetate + H+ + L-cysteine in the cytoplasm. cysteine synthase (EC 2.5.1.47, 2.5.1.49), encoded by YALI0D25168g. PMID 21623372, 7765825. KEGG R00897. Reaction included due to orthology and bidirectional BLAST with S. cerevisiae gene, added by getModelFromHomology
- L-serine + THF <=> 5,10-methylenetetrahydrofolate + H2O + L-glycine in the mitochondrion. glycine hydroxymethyltransferase (EC 2.1.2.1), encoded by YALI0D22484g or YALI0E16346g. PMID 22672422, 8852837. KEGG R00945.
- 2-oxoglutarate + acetyl-CoA + H2O => CoA + H+ + homocitrate in the nucleus. homocitrate synthase (EC 2.3.3.14), encoded by YALI0F31075g. KEGG R00271. Reaction included due to orthology and bidirectional BLAST with S. cerevisiae gene, added by getModelFromHomology
- isocitrate + NADP(+) => 2-oxoglutarate + CO2 + NADPH in the peroxisome. isocitrate dehydrogenase (NADP+), peroxisomal (EC 1.1.1.42), encoded by YALI0F04095g. PMID 9175438. KEGG R00267. Reaction included due to orthology and bidirectional BLAST with S. cerevisiae gene, added by getModelFromHomology
- 2-oxoglutarate + L-aspartate <=> L-glutamate + oxaloacetate in the peroxisome. aspartate transaminase (EC 2.6.1.1), encoded by YALI0B02178g or YALI0F29337g. PMID 9288922. KEGG R00355. Reaction included due to bidirectional BLAST with S. cerevisiae gene, added by getModelFromHomology
- 3-(4-hydroxyphenyl)pyruvate + L-glutamate => 2-oxoglutarate + L-tyrosine in the peroxisome. tyrosine transaminase (EC 2.6.1.1), encoded by YALI0B02178g or YALI0F29337g. KEGG R00734. Reaction included due to bidirectional BLAST with S. cerevisiae gene, added by getModelFromHomology
- 2-oxoglutarate + erythro-4-hydroxy-L-glutamic acid => 4-hydroxy-2-oxoglutarate + L-glutamate in the peroxisome. L-erythro-4-hydroxyglutamate:2-oxoglutarate aminotransferase (EC 2.6.1.1), encoded by YALI0B02178g or YALI0F29337g. Reaction included due to bidirectional BLAST with S. cerevisiae gene, added by getModelFromHomology
- acetyl-CoA + H2O + oxaloacetate => CoA + H+ + citrate in the peroxisome. citrate synthase, peroxisomal (EC 2.3.3.16), encoded by YALI0E00638g or YALI0E02684g. PMID 10587442. Reaction included due to bidirectional BLAST with S. cerevisiae gene, added by getModelFromHomology
- L-allothreonine => acetaldehyde + L-glycine in the cytoplasm. L-allo-threonine aldolase (EC 4.1.2.48), encoded by YALI0A21417g. PMID 9151955. KEGG R06171. Reaction included due to orthology and bidirectional BLAST with S. cerevisiae gene, added by getModelFromHomology
- 1-pyrroline-3-hydroxy-5-carboxylic acid + 2 H+ + NADPH => L-proline + NADP(+) in the cytoplasm. L-hydroxyproline reductase (NADP) (EC 1.5.1.2), encoded by YALI0B14399g. KEGG R03293. Reaction included due to orthology with S. cerevisiae gene, added by getModelFromHomology
- L-threonine => 2-oxobutanoate + ammonium in the mitochondrion. L-threonine deaminase (EC 4.3.1.19), encoded by YALI0D02497g. PMID 3289762. Reaction included due to orthology and bidirectional BLAST with S. cerevisiae gene, added by getModelFromHomology
- methanethiol + O-acetyl-L-homoserine => acetate + H+ + L-methionine in the cytoplasm. O-acetylhomoserine (thiol)-lyase (EC 2.5.1.47, 2.5.1.49), encoded by YALI0D25168g. PMID 15042590. KEGG R00651. Reaction included due to orthology and bidirectional BLAST with S. cerevisiae gene, added by getModelFromHomology
- hydrogen sulfide + O-acetyl-L-homoserine => acetate + H+ + L-homocysteine in the cytoplasm. O-acetylhomoserine (thiol)-lyase (EC 2.5.1.47, 2.5.1.49), encoded by YALI0D25168g. PMID 15042590. KEGG R01287. Reaction included due to orthology and bidirectional BLAST with S. cerevisiae gene, added by getModelFromHomology
- 1-pyrroline-5-carboxylate + 2 H+ + NADPH => L-proline + NADP(+) in the cytoplasm. pyrroline-5-carboxylate reductase (EC 1.5.1.2), encoded by YALI0B14399g. Reaction included due to orthology with S. cerevisiae gene, added by getModelFromHomology
- D-ribulose 5-phosphate <=> ribose-5-phosphate in the cytoplasm. ribose-5-phosphate isomerase (EC 5.3.1.6), encoded by YALI0B06941g. PMID 9763699. Reaction included due to bidirectional BLAST with S. cerevisiae gene, added by getModelFromHomology
- ATP + ribose-5-phosphate => AMP + H+ + PRPP in the cytoplasm. phosphoribosylpyrophosphate synthetase (EC 2.7.6.1), encoded by (YALI0E32351g and YALI0B00836g) or (YALI0F25047g and YALI0B13552g). PMID 10212224. Reaction included due to orthology and bidirectional BLAST with S. cerevisiae gene, added by getModelFromHomology, manual curated grRules
- ATP + PRPP => diphosphate + 5-phosphoribosyl-ATP in the cytoplasm. ATP phosphoribosyltransferase (EC 2.4.2.17), encoded by YALI0C05170g. KEGG R01071. Reaction included due to bidirectional BLAST with S. cerevisiae gene, added by getModelFromHomology
- H2O + 5-phosphoribosyl-ATP => diphosphate + H+ + 1-(5-phosphoribosyl)-5'-AMP in the cytoplasm. phosphoribosyl-ATP pyrophosphatase (EC 1.1.1.23, 3.5.4.19, 3.6.1.31), encoded by YALI0A15950g. KEGG R04035. Reaction included due to bidirectional BLAST with S. cerevisiae gene, added by getModelFromHomology
- H2O + 1-(5-phosphoribosyl)-5'-AMP => 1-(5-phospho-D-ribosyl)-5-[(5-phospho-D-ribosylamino)methylideneamino]imidazole-4-carboxamide in the cytoplasm. phosphoribosyl-AMP cyclohydrolase (EC 1.1.1.23, 3.5.4.19, 3.6.1.31), encoded by YALI0A15950g. PMID 7049842. KEGG R04037. Reaction included due to bidirectional BLAST with S. cerevisiae gene, added by getModelFromHomology
- 1-(5-phospho-D-ribosyl)-5-[(5-phospho-D-ribosylamino)methylideneamino]imidazole-4-carboxamide => 5-[(5-phospho-1-deoxy-D-ribulos-1-ylamino)methylideneamino]-1-(5-phospho-D-ribosyl)imidazole-4-carboxamide in the cytoplasm. 1-(5-phosphoribosyl)-5-[(5-phosphoribosylamino)methylideneamino)imidazole-4-carboxamide isomerase (EC 5.3.1.16), encoded by YALI0F05192g. KEGG R04640. Reaction included due to orthology and bidirectional BLAST with S. cerevisiae gene, added by getModelFromHomology
- D-ribulose 5-phosphate <=> D-xylulose 5-phosphate in the cytoplasm. ribulose 5-phosphate 3-epimerase (EC 5.1.3.1), encoded by YALI0C11880g. PMID 9032985. KEGG R01529. Reaction included due to orthology and bidirectional BLAST with S. cerevisiae gene, added by getModelFromHomology
- raffinose => D-fructose + melibiose in the extracellular. raffinose invertase (EC 5.3.1.16), encoded by YALI0F05192g. PMID 4967422. Reaction included due to orthology and bidirectional BLAST with S. cerevisiae gene, added by getModelFromHomology
- H2O + L-arginine => ornithine + urea in the cytoplasm. arginase (EC 3.5.3.1), encoded by YALI0E07535g. Reaction included due to orthology and bidirectional BLAST with S. cerevisiae gene, added by getModelFromHomology
- carbamoyl phosphate + ornithine => H+ + L-citrulline + phosphate in the cytoplasm. ornithine carbamoyltransferase (EC 2.1.3.3), encoded by YALI0D14894g. Reaction included due to orthology and bidirectional BLAST with S. cerevisiae gene, added by getModelFromHomology
- ATP + L-aspartate + L-citrulline <=> (N(omega)-L-arginino)succinic acid + AMP + diphosphate + H+ in the cytoplasm. argininosuccinate synthase (EC 6.3.4.5), no gene assigned. PMID 35347. KEGG R01954. Identified by MENECO to produce biomass components
- (N(omega)-L-arginino)succinic acid <=> fumarate + L-arginine in the cytoplasm. argininosuccinate lyase (EC 4.3.2.1), encoded by YALI0D26367g. KEGG R01086. Reaction included due to orthology and bidirectional BLAST with S. cerevisiae gene, added by getModelFromHomology